Clostridium_innocuum_HFG2 (aitorres2/Analysis-of-Metabolic-Interactions-in-a-Synthetic-Consortium-Including-Butyrogenic-Gut-Microbes): glycolysis V (Pyrococcus)
Organism: [Clostridium] innocuum
21 reactions and 8 genes.

- 2-Phospho-D-glycerate <=> H2O + Phosphoenolpyruvate in the cytosol. 2-phospho-D-glycerate hydro-lyase (phosphoenolpyruvate-forming) (EC 4.2.1.11), encoded by contig_53_288863_287571. KEGG R00658; MetaNetX MNXR97932.
- H+ + ADP + Phosphoenolpyruvate => Pyruvate + ATP in the cytosol. ATP:pyruvate 2-O-phosphotransferase (EC 2.7.1.40), encoded by contig_36_76800_75406. KEGG R00200; MetaNetX MNXR103371.
- H2O + Pyruvate + ATP => Phosphate + 3 H+ + AMP + Phosphoenolpyruvate in the cytosol. ATP:pyruvate,water phosphotransferase (EC 2.7.9.2), no gene assigned. KEGG R00199; MetaNetX MNXR103140.
- H+ + Phosphoenolpyruvate + GDP => Pyruvate + GTP in the cytosol. GTP:pyruvate 2-O-phosphotransferase (EC 2.7.1.40), encoded by contig_36_76800_75406. KEGG R00430; MetaNetX MNXR100460.
- H+ + Phosphoenolpyruvate + CDP => Pyruvate + CTP in the cytosol. CTP:pyruvate 2-O-phosphotransferase (EC 2.7.1.40), encoded by contig_36_76800_75406. KEGG R00572; MetaNetX MNXR103373.
- H+ + UDP + Phosphoenolpyruvate => Pyruvate + UTP in the cytosol. UTP:pyruvate 2-O-phosphotransferase (EC 2.7.1.40), encoded by contig_36_76800_75406. KEGG R00659; MetaNetX MNXR103372.
- H+ + Phosphoenolpyruvate + IDP => Pyruvate + ITP in the cytosol. ITP:pyruvate 2-O-phosphotransferase (EC 2.7.1.40), encoded by contig_36_76800_75406. KEGG R00724; MetaNetX MNXR103374.
- H+ + Phosphoenolpyruvate + dADP => Pyruvate + dATP in the cytosol. dATP:pyruvate 2-O-phosphotransferase (EC 2.7.1.40), encoded by contig_36_76800_75406. KEGG R01138; MetaNetX MNXR97145.
- H+ + Phosphoenolpyruvate + dGDP => Pyruvate + dGTP in the cytosol. dGTP:pyruvate 2-O-phosphotransferase (EC 2.7.1.40), encoded by contig_36_76800_75406. KEGG R01858; MetaNetX MNXR95613.
- H+ + Phosphoenolpyruvate + NDP => Pyruvate + NTP in the cytosol. NTP:pyruvate O2-phosphotransferase (EC 2.7.1.40), encoded by contig_36_76800_75406. KEGG R02320; MetaNetX MNXR107441.
- D-glucose-6-phosphate <=> D-fructose-6-phosphate in the cytosol. D-glucose-6-phosphate aldose-ketose-isomerase (EC 5.3.1.9), encoded by contig_4_163804_162539. KEGG R00771; MetaNetX MNXR106678.
- beta-D-Glucose 6-phosphate <=> D-fructose-6-phosphate in the cytosol. beta-D-Glucose 6-phosphate ketol-isomerase (EC 5.3.1.9), encoded by contig_4_163804_162539.
- D-fructose-1,6-bisphosphate <=> Glycerone-phosphate + Glyceraldehyde3-phosphate in the cytosol. D-fructose-1,6-bisphosphate D-glyceraldehyde-3-phosphate-lyase (glycerone-phosphate-forming) (EC 4.1.2.13, 4.1.2.7), encoded by contig_19_170233_169370 or contig_5_70336_69455. KEGG R01068; MetaNetX MNXR99459.
- Glyceraldehyde3-phosphate <=> Glycerone-phosphate in the cytosol. D-glyceraldehyde-3-phosphate aldose-ketose-isomerase (EC 5.3.1.1), encoded by contig_20_12102_11371. KEGG R01015; MetaNetX MNXR104918.
- Sedoheptulose 1,7-bisphosphate <=> Glycerone-phosphate + D-Erythrose4-phosphate in the cytosol. Sedoheptulose 1,7-bisphosphate D-glyceraldehyde-3-phosphate-lyase (EC 4.1.2.13, 4.1.2.7), encoded by contig_19_170233_169370 or contig_5_70336_69455. KEGG R01829; MetaNetX MNXR99461.
- D-fructose-1-phosphate <=> Glycerone-phosphate + D-Glyceraldehyde in the cytosol. D-Fructose 1-phosphate D-glyceraldehyde-3-phosphate-lyase (EC 4.1.2.13, 4.1.2.7), encoded by contig_19_170233_169370 or contig_5_70336_69455. KEGG R02568; MetaNetX MNXR99460.
- 1,6-di-O-phosphonato-beta-D-fructofuranose <=> Glycerone-phosphate + Glyceraldehyde3-phosphate in the cytosol. beta-D-fructose-1,6-bisphosphate D-glyceraldehyde-3-phosphate-lyase (glycerone-phosphate-forming) (EC 4.1.2.13, 4.1.2.7), encoded by contig_19_170233_169370 or contig_5_70336_69455.
- 2-Phospho-D-glycerate <=> 3-Phosphoglycerate in the cytosol. 2-Phospho-D-glycerate 2,3-phosphomutase (EC 5.4.2.12), encoded by contig_4_122465_121722 or contig_43_267644_266067. KEGG R01518; MetaNetX MNXR102547.
- D-glucose-6-phosphate <=> beta-D-Glucose 6-phosphate in the cytosol. alpha-D-Glucose 6-phosphate ketol-isomerase (EC 5.3.1.9), encoded by contig_4_163804_162539.
- 3-Phospho-D-erythronate <=> H2O + Phosphoenol-4-deoxy-3-tetrulosonate in the cytosol. 3-Phospho-D-erythronate hydro-lyase (EC 4.2.1.11), encoded by contig_53_288863_287571. KEGG R04206; MetaNetX MNXR108733.
- 6-O-phosphonato-alpha-D-glucopyranose <=> 6-O-phosphonato-beta-D-fructofuranose in the cytosol. alpha-D-Glucose 6-phosphate ketol-isomerase (EC 5.3.1.9), encoded by contig_4_163804_162539.

Genes: contig_36_76800_75406, contig_53_288863_287571, contig_4_163804_162539, contig_20_12102_11371, contig_19_170233_169370, contig_5_70336_69455, contig_4_122465_121722, contig_43_267644_266067